Anaplerotic Reactions in Limosilactobacillus reuteri
Subsystem of Lreu_I5007 (Lactobacillus_reuteri_MM41A_GEM), a genome-scale metabolic model of Limosilactobacillus reuteri. It holds 5 reactions and 9 genes.
The model file names no subsystems; reactions are grouped by the subsystem or pathway that their identifiers have in BiGG, VMH, KEGG or MetaCyc, so a group may be only a fragment of its pathway.

reaction | equation | compartment | EC | gene rule | PMID
Malic enzyme (NAD) | L-Malate + NAD+ → CO2 + NADH + Pyruvate | cytosol | 1.1.1.38, 1.1.1.39 | LRI_RS02065 or LRI_RS02095 | -
Malic enzyme (NADP) | L-Malate + NADP+ → CO2 + NADPH + Pyruvate | cytosol | 1.1.1.40 | LRI_RS02095 | -
Inorganic diphosphatase | H2O + Diphosphate → H+ + 2 Phosphate | cytosol | 3.6.1.1 | LRI_RS05565 or (LRI_RS08825 or b2744_missing or b4226_missing) | -
Inorganic triphosphatase | H2O + Inorganic triphosphate → H+ + Phosphate + Diphosphate | cytosol | 3.6.1.25 | (LRI_RS08825 or b2744_missing) or (lp_0841_missing or LRI_RS08825 or LRI_RS08070) | -
phosphoenolpyruvate carboxykinase | ATP + Oxaloacetate → ADP + CO2 + Phosphoenolpyruvate | cytosol | 4.1.1.49 | LRI_RS03235 | -

Genes: LRI_RS02065, LRI_RS02095, LRI_RS05565, LRI_RS08825, b2744_missing, b4226_missing, lp_0841_missing, LRI_RS08070, LRI_RS03235